Transport, Inner Membrane in an organism or community that the file does not name (part 2 of 2)
Subsystem of bin_48 (msysbio/microbetag), a genome-scale metabolic model of an organism or community that the file does not name. It holds 168 reactions and 61 genes.
The model file names no subsystems; reactions are grouped by the subsystem or pathway that their identifiers have in BiGG, VMH, KEGG or MetaCyc, so a group may be only a fragment of its pathway.

reaction | equation | compartment | EC | gene rule | PMID
Phosphatidate transport via ABC system (n-C14:1, periplasm) | ATP [cytosol] + H2O [cytosol] + 1,2-ditetradec-7-enoyl-sn-glycerol 3-phosphate [cytosol] → ADP [cytosol] + H+ [cytosol] + 1,2-ditetradec-7-enoyl-sn-glycerol 3-phosphate [periplasm] + Phosphate [cytosol] | several | - | SCN18_26_2_15_R4_B_scaffold_14_396641_398422__ or SCN18_26_2_15_R4_B_scaffold_93_238352_240118__ | -
Phosphatidate transport via ABC system (n-C16:0, periplasm) | ATP [cytosol] + H2O [cytosol] + 1,2-dihexadecanoyl-sn-glycerol 3-phosphate [cytosol] → ADP [cytosol] + H+ [cytosol] + 1,2-dihexadecanoyl-sn-glycerol 3-phosphate [periplasm] + Phosphate [cytosol] | several | - | SCN18_26_2_15_R4_B_scaffold_14_396641_398422__ or SCN18_26_2_15_R4_B_scaffold_93_238352_240118__ | -
Phosphatidate transport via ABC system (n-C16:1, periplasm) | ATP [cytosol] + H2O [cytosol] + 1,2-dihexadec-9-enoyl-sn-glycerol 3-phosphate [cytosol] → ADP [cytosol] + H+ [cytosol] + 1,2-dihexadec-9-enoyl-sn-glycerol 3-phosphate [periplasm] + Phosphate [cytosol] | several | - | SCN18_26_2_15_R4_B_scaffold_14_396641_398422__ or SCN18_26_2_15_R4_B_scaffold_93_238352_240118__ | -
Phosphatidate transport via ABC system (n-C18:0, periplasm) | ATP [cytosol] + H2O [cytosol] + 1,2-dioctadecanoyl-sn-glycerol 3-phosphate [cytosol] → ADP [cytosol] + H+ [cytosol] + 1,2-dioctadecanoyl-sn-glycerol 3-phosphate [periplasm] + Phosphate [cytosol] | several | - | SCN18_26_2_15_R4_B_scaffold_14_396641_398422__ or SCN18_26_2_15_R4_B_scaffold_93_238352_240118__ | -
Phosphatidate transport via ABC system (n-C18:1, periplasm) | ATP [cytosol] + H2O [cytosol] + 1,2-dioctadec-11-enoyl-sn-glycerol 3-phosphate [cytosol] → ADP [cytosol] + H+ [cytosol] + 1,2-dioctadec-11-enoyl-sn-glycerol 3-phosphate [periplasm] + Phosphate [cytosol] | several | - | SCN18_26_2_15_R4_B_scaffold_14_396641_398422__ or SCN18_26_2_15_R4_B_scaffold_93_238352_240118__ | -
Phosphatidylethanolamine transport via ABC system (n-C12:0, periplasm) | ATP [cytosol] + H2O [cytosol] + Phosphatidylethanolamine (didodecanoyl, n-C12:0) [cytosol] → ADP [cytosol] + H+ [cytosol] + Phosphatidylethanolamine (didodecanoyl, n-C12:0) [periplasm] + Phosphate [cytosol] | several | - | SCN18_26_2_15_R4_B_scaffold_14_396641_398422__ or SCN18_26_2_15_R4_B_scaffold_93_238352_240118__ | -
Phosphatidylethanolamine transport via ABC system (n-C14:0, periplasm) | ATP [cytosol] + H2O [cytosol] + Phosphatidylethanolamine (ditetradecanoyl, n-C14:0) [cytosol] → ADP [cytosol] + H+ [cytosol] + Phosphatidylethanolamine (ditetradecanoyl, n-C14:0) [periplasm] + Phosphate [cytosol] | several | - | SCN18_26_2_15_R4_B_scaffold_14_396641_398422__ or SCN18_26_2_15_R4_B_scaffold_93_238352_240118__ | -
Phosphatidylethanolamine transport via ABC system (n-C14:1, periplasm) | ATP [cytosol] + H2O [cytosol] + Phosphatidylethanolamine (ditetradec-7-enoyl, n-C14:1) [cytosol] → ADP [cytosol] + H+ [cytosol] + Phosphatidylethanolamine (ditetradec-7-enoyl, n-C14:1) [periplasm] + Phosphate [cytosol] | several | - | SCN18_26_2_15_R4_B_scaffold_14_396641_398422__ or SCN18_26_2_15_R4_B_scaffold_93_238352_240118__ | -
Phosphatidylethanolamine transport via ABC system (n-C16:0, periplasm) | ATP [cytosol] + H2O [cytosol] + Phosphatidylethanolamine (dihexadecanoyl, n-C16:0) [cytosol] → ADP [cytosol] + H+ [cytosol] + Phosphatidylethanolamine (dihexadecanoyl, n-C16:0) [periplasm] + Phosphate [cytosol] | several | - | SCN18_26_2_15_R4_B_scaffold_14_396641_398422__ or SCN18_26_2_15_R4_B_scaffold_93_238352_240118__ | -
Phosphatidylethanolamine transport via ABC system (n-C16:1, periplasm) | ATP [cytosol] + H2O [cytosol] + Phosphatidylethanolamine (dihexadec-9enoyl, n-C16:1) [cytosol] → ADP [cytosol] + H+ [cytosol] + Phosphatidylethanolamine (dihexadec-9enoyl, n-C16:1) [periplasm] + Phosphate [cytosol] | several | - | SCN18_26_2_15_R4_B_scaffold_14_396641_398422__ or SCN18_26_2_15_R4_B_scaffold_93_238352_240118__ | -
Phosphatidylethanolamine transport via ABC system (n-C18:0, periplasm) | ATP [cytosol] + H2O [cytosol] + Phosphatidylethanolamine (dioctadecanoyl, n-C18:0) [cytosol] → ADP [cytosol] + H+ [cytosol] + Phosphatidylethanolamine (dioctadecanoyl, n-C18:0) [periplasm] + Phosphate [cytosol] | several | - | SCN18_26_2_15_R4_B_scaffold_14_396641_398422__ or SCN18_26_2_15_R4_B_scaffold_93_238352_240118__ | -
Phosphatidylethanolamine transport via ABC system (n-C18:1, periplasm) | ATP [cytosol] + H2O [cytosol] + Phosphatidylethanolamine (dioctadec-11-enoyl, n-C18:1) [cytosol] → ADP [cytosol] + H+ [cytosol] + Phosphatidylethanolamine (dioctadec-11-enoyl, n-C18:1) [periplasm] + Phosphate [cytosol] | several | - | SCN18_26_2_15_R4_B_scaffold_14_396641_398422__ or SCN18_26_2_15_R4_B_scaffold_93_238352_240118__ | -
Phosphatidylglycerol transport via ABC system (n-C12:0, periplasm) | ATP [cytosol] + H2O [cytosol] + Phosphatidylglycerol (didodecanoyl, n-C12:0) [cytosol] → ADP [cytosol] + H+ [cytosol] + Phosphatidylglycerol (didodecanoyl, n-C12:0) [periplasm] + Phosphate [cytosol] | several | - | SCN18_26_2_15_R4_B_scaffold_14_396641_398422__ or SCN18_26_2_15_R4_B_scaffold_93_238352_240118__ | -
Phosphatidylglycerol transport via ABC system (n-C14:0, periplasm) | ATP [cytosol] + H2O [cytosol] + Phosphatidylglycerol (ditetradecanoyl, n-C14:0) [cytosol] → ADP [cytosol] + H+ [cytosol] + Phosphatidylglycerol (ditetradecanoyl, n-C14:0) [periplasm] + Phosphate [cytosol] | several | - | SCN18_26_2_15_R4_B_scaffold_14_396641_398422__ or SCN18_26_2_15_R4_B_scaffold_93_238352_240118__ | -
Phosphatidylglycerol transport via ABC system (n-C14:1, periplasm) | ATP [cytosol] + H2O [cytosol] + Phosphatidylglycerol (ditetradec-7-enoyl, n-C14:1) [cytosol] → ADP [cytosol] + H+ [cytosol] + Phosphatidylglycerol (ditetradec-7-enoyl, n-C14:1) [periplasm] + Phosphate [cytosol] | several | - | SCN18_26_2_15_R4_B_scaffold_14_396641_398422__ or SCN18_26_2_15_R4_B_scaffold_93_238352_240118__ | -
Phosphatidylglycerol transport via ABC system (n-C16:0, periplasm) | ATP [cytosol] + H2O [cytosol] + Phosphatidylglycerol (dihexadecanoyl, n-C16:0) [cytosol] → ADP [cytosol] + H+ [cytosol] + Phosphatidylglycerol (dihexadecanoyl, n-C16:0) [periplasm] + Phosphate [cytosol] | several | - | SCN18_26_2_15_R4_B_scaffold_14_396641_398422__ or SCN18_26_2_15_R4_B_scaffold_93_238352_240118__ | -
Phosphatidylglycerol transport via ABC system (n-C16:1, periplasm) | ATP [cytosol] + H2O [cytosol] + Phosphatidylglycerol (dihexadec-9-enoyl, n-C16:1) [cytosol] → ADP [cytosol] + H+ [cytosol] + Phosphatidylglycerol (dihexadec-9-enoyl, n-C16:1) [periplasm] + Phosphate [cytosol] | several | - | SCN18_26_2_15_R4_B_scaffold_14_396641_398422__ or SCN18_26_2_15_R4_B_scaffold_93_238352_240118__ | -
Phosphatidylglycerol transport via ABC system (n-C18:0, periplasm) | ATP [cytosol] + H2O [cytosol] + Phosphatidylglycerol (dioctadecanoyl, n-C18:0) [cytosol] → ADP [cytosol] + H+ [cytosol] + Phosphatidylglycerol (dioctadecanoyl, n-C18:0) [periplasm] + Phosphate [cytosol] | several | - | SCN18_26_2_15_R4_B_scaffold_14_396641_398422__ or SCN18_26_2_15_R4_B_scaffold_93_238352_240118__ | -
Phosphatidylglycerol transport via ABC system (n-C18:1, periplasm) | ATP [cytosol] + H2O [cytosol] + Phosphatidylglycerol (dioctadec-11-enoyl, n-C18:1) [cytosol] → ADP [cytosol] + H+ [cytosol] + Phosphatidylglycerol (dioctadec-11-enoyl, n-C18:1) [periplasm] + Phosphate [cytosol] | several | - | SCN18_26_2_15_R4_B_scaffold_14_396641_398422__ or SCN18_26_2_15_R4_B_scaffold_93_238352_240118__ | -
Phosphatidylglycerophosphate transport via ABC system (n-C12:0, periplasm) | ATP [cytosol] + H2O [cytosol] + Phosphatidylglycerophosphate (didodecanoyl, n-C12:0) [cytosol] → ADP [cytosol] + H+ [cytosol] + Phosphatidylglycerophosphate (didodecanoyl, n-C12:0) [periplasm] + Phosphate [cytosol] | several | - | SCN18_26_2_15_R4_B_scaffold_14_396641_398422__ or SCN18_26_2_15_R4_B_scaffold_93_238352_240118__ | -
Phosphatidylglycerophosphate transport via ABC system (n-C14:0, periplasm) | ATP [cytosol] + H2O [cytosol] + Phosphatidylglycerophosphate (ditetradecanoyl, n-C14:0) [cytosol] → ADP [cytosol] + H+ [cytosol] + Phosphatidylglycerophosphate (ditetradecanoyl, n-C14:0) [periplasm] + Phosphate [cytosol] | several | - | SCN18_26_2_15_R4_B_scaffold_14_396641_398422__ or SCN18_26_2_15_R4_B_scaffold_93_238352_240118__ | -
Phosphatidylglycerophosphate transport via ABC system (n-C14:1, periplasm) | ATP [cytosol] + H2O [cytosol] + Phosphatidylglycerophosphate (ditetradec-7-enoyl, n-C14:1) [cytosol] → ADP [cytosol] + H+ [cytosol] + Phosphatidylglycerophosphate (ditetradec-7-enoyl, n-C14:1) [periplasm] + Phosphate [cytosol] | several | - | SCN18_26_2_15_R4_B_scaffold_14_396641_398422__ or SCN18_26_2_15_R4_B_scaffold_93_238352_240118__ | -
Phosphatidylglycerophosphate transport via ABC system (n-C16:0, periplasm) | ATP [cytosol] + H2O [cytosol] + Phosphatidylglycerophosphate (dihexadecanoyl, n-C16:0) [cytosol] → ADP [cytosol] + H+ [cytosol] + Phosphatidylglycerophosphate (dihexadecanoyl, n-C16:0) [periplasm] + Phosphate [cytosol] | several | - | SCN18_26_2_15_R4_B_scaffold_14_396641_398422__ or SCN18_26_2_15_R4_B_scaffold_93_238352_240118__ | -
Phosphatidylglycerophosphate transport via ABC system (n-C16:1, periplasm) | ATP [cytosol] + H2O [cytosol] + Phosphatidylglycerophosphate (dihexadec-9-enoyl, n-C16:1) [cytosol] → ADP [cytosol] + H+ [cytosol] + Phosphatidylglycerophosphate (dihexadec-9-enoyl, n-C16:1) [periplasm] + Phosphate [cytosol] | several | - | SCN18_26_2_15_R4_B_scaffold_14_396641_398422__ or SCN18_26_2_15_R4_B_scaffold_93_238352_240118__ | -
Phosphatidylglycerophosphate transport via ABC system (n-C18:0, periplasm) | ATP [cytosol] + H2O [cytosol] + Phosphatidylglycerophosphate (dioctadecanoyl, n-C18:0) [cytosol] → ADP [cytosol] + H+ [cytosol] + Phosphatidylglycerophosphate (dioctadecanoyl, n-C18:0) [periplasm] + Phosphate [cytosol] | several | - | SCN18_26_2_15_R4_B_scaffold_14_396641_398422__ or SCN18_26_2_15_R4_B_scaffold_93_238352_240118__ | -
Phosphatidylglycerophosphate transport via ABC system (n-C18:1, periplasm) | ATP [cytosol] + H2O [cytosol] + Phosphatidylglycerophosphate (dioctadec-11-enoyl, n-C18:1) [cytosol] → ADP [cytosol] + H+ [cytosol] + Phosphatidylglycerophosphate (dioctadec-11-enoyl, n-C18:1) [periplasm] + Phosphate [cytosol] | several | - | SCN18_26_2_15_R4_B_scaffold_14_396641_398422__ or SCN18_26_2_15_R4_B_scaffold_93_238352_240118__ | -
Protoheme transport via ABC system (periplasm) | ATP [cytosol] + H2O [cytosol] + Protoheme [cytosol] → ADP [cytosol] + H+ [cytosol] + Protoheme [periplasm] + Phosphate [cytosol] | several | 3.6.3.41 | SCN18_26_2_15_R4_B_scaffold_14_422578_423336__ or (SCN18_26_2_15_R4_B_scaffold_14_421132_421764__ and SCN18_26_2_15_R4_B_scaffold_14_422578_423336__) or (SCN18_26_2_15_R4_B_scaffold_14_421888_422574__ and SCN18_26_2_15_R4_B_scaffold_14_422578_423336__) or (SCN18_26_2_15_R4_B_scaffold_14_422578_423336__ and SCN18_26_2_15_R4_B_scaffold_14_423539_424012__) | -
Phosphate transport in via three Na+ symporter (periplasm) | 3 Sodium [periplasm] + Phosphate [periplasm] → 3 Sodium [cytosol] + Phosphate [cytosol] | several | - | SCN18_26_2_15_R4_B_scaffold_116_9603_11252__ | -
Inorganic diphosphatase (one proton translocation) (periplasm) | H2O [cytosol] + Diphosphate [cytosol] → H+ [periplasm] + 2 Phosphate [cytosol] | several | 3.6.1.1 | SCN18_26_2_15_R4_B_scaffold_77_16813_18870__ | -
L-Prolinylglycine (Pro-Gly) transport via ABC system (periplasm) | ATP [cytosol] + H2O [cytosol] + L-Prolinylglycine [periplasm] → ADP [cytosol] + H+ [cytosol] + Phosphate [cytosol] + L-Prolinylglycine [cytosol] | several | - | - | -
L-proline reversible transport via proton symport (periplasm) | H+ [periplasm] + L-Proline [periplasm] → H+ [cytosol] + L-Proline [cytosol] | several | - | SCN18_26_2_15_R4_B_scaffold_116_326945_328609__ or SCN18_26_2_15_R4_B_scaffold_14_29006_30349__ or SCN18_26_2_15_R4_B_scaffold_14_638819_640186__ | -
Putrescine transport via ABC system (periplasm) | ATP [cytosol] + H2O [cytosol] + Putrescine [periplasm] → ADP [cytosol] + H+ [cytosol] + Phosphate [cytosol] + Putrescine [cytosol] | several | 3.6.3.31 | SCN18_26_2_15_R4_B_scaffold_200_98663_99643__ or SCN18_26_2_15_R4_B_scaffold_397_39262_42000__ | -
P methyltoluene passive diffusion | P-methyltoluene [periplasm] → P-methyltoluene [cytosol] | several | - | - | -
Quinateproton symport transport | H+ [periplasm] + Quinate [periplasm] → H+ [cytosol] + Quinate [cytosol] | several | - | SCN18_26_2_15_R4_B_scaffold_116_326945_328609__ | -
R 3 Hydroxyphenyl acid transport diffusion C100   periplasm | 3 Hydroxy 10 phenyldecanoic acid [periplasm] ⇌ 3 Hydroxy 10 phenyldecanoic acid [cytosol] | several | - | - | -
R 3 Hydroxyphenyl acid transport diffusion C40   periplasm | 3 Hydroxyphenylbutanoic acid [periplasm] ⇌ 3 Hydroxyphenylbutanoic acid [cytosol] | several | - | - | -
R 3 Hydroxyphenyl acid transport diffusion C70   periplasm | 3 Hydroxy 7 phenylheptanoic acid [periplasm] ⇌ 3 Hydroxy 7 phenylheptanoic acid [cytosol] | several | - | - | -
R 3 Hydroxyphenyl acid transport diffusion C80   periplasm | 3 Hydroxy 8 phenyloctanoic acid [periplasm] ⇌ 3 Hydroxy 8 phenyloctanoic acid [cytosol] | several | - | - | -
R 3 Hydroxyphenyl acid transport diffusion C90   periplasm | 3 Hydroxy 9 phenylnonanoic acid [periplasm] ⇌ 3 Hydroxy 9 phenylnonanoic acid [cytosol] | several | - | - | -
Sulfite transport via ABC system (periplasm) | ATP [cytosol] + H2O [cytosol] + Sulfite [periplasm] → ADP [cytosol] + H+ [cytosol] + Phosphate [cytosol] + Sulfite [cytosol] | several | - | (SCN18_26_2_15_R4_B_scaffold_14_672648_673472__ and SCN18_26_2_15_R4_B_scaffold_14_673469_674329__ and SCN18_26_2_15_R4_B_scaffold_14_674337_675455__) or (SCN18_26_2_15_R4_B_scaffold_14_671644_672645__ and SCN18_26_2_15_R4_B_scaffold_14_672648_673472__ and SCN18_26_2_15_R4_B_scaffold_14_673469_674329__ and SCN18_26_2_15_R4_B_scaffold_14_674337_675455__) | -
Sulfate transport via sodium symport | Sodium [periplasm] + Sulfate [periplasm] → Sodium [cytosol] + Sulfate [cytosol] | several | - | SCN18_26_2_15_R4_B_scaffold_116_385119_386888__ | -
Spermidine transport via ABC system (periplasm) | ATP [cytosol] + H2O [cytosol] + Spermidine [periplasm] → ADP [cytosol] + H+ [cytosol] + Phosphate [cytosol] + Spermidine [cytosol] | several | 3.6.3.31 | SCN18_26_2_15_R4_B_scaffold_200_98663_99643__ | -
Sucrose transport via PEP:Pyr  (periplasm) | Phosphoenolpyruvate [cytosol] + Sucrose [periplasm] → Pyruvate [cytosol] + Sucrose 6-phosphate [cytosol] | several | - | SCN18_26_2_15_R4_B_scaffold_34_131470_133200__ | -
Thiocyanate transport via diffusion  periplasm to periplasm | Thiocyanate [periplasm] ⇌ Thiocyanate [cytosol] | several | - | none (spontaneous) | -
Thymidine transport in via proton symport (periplasm) | H+ [periplasm] + Thymidine [periplasm] → H+ [cytosol] + Thymidine [cytosol] | several | - | SCN18_26_2_15_R4_B_scaffold_278_162706_163992__ | -
L-threonine efflux transport via proton antiport (periplasm) | H+ [periplasm] + L-Threonine [cytosol] → H+ [cytosol] + L-Threonine [periplasm] | several | - | SCN18_26_2_15_R4_B_scaffold_278_161919_162548__ or SCN18_26_2_15_R4_B_scaffold_521_44934_45815__ | -
Trinitrotoluene transport via diffusion  periplasm to cytosol  irreversible | 2 4 6 Trinitrotoluene [periplasm] → 2 4 6 Trinitrotoluene [cytosol] | several | - | - | -
Toluene transport in via proton symport | H+ [periplasm] + Toluene [periplasm] → H+ [cytosol] + Toluene [cytosol] | several | - | - | -
Trehalose transport via PEP:Pyr PTS (periplasm) | Phosphoenolpyruvate [cytosol] + Trehalose [periplasm] → Pyruvate [cytosol] + Alpha,alpha'-Trehalose 6-phosphate [cytosol] | several | 2.7.1.69 | SCN18_26_2_15_R4_B_scaffold_34_131470_133200__ | -
Tetracycline transport | H+ [periplasm] + Tetracycline [periplasm] → H+ [cytosol] + Tetracycline [cytosol] | several | - | - | -
Uridine transport in via proton symport (periplasm) | H+ [periplasm] + Uridine [periplasm] → H+ [cytosol] + Uridine [cytosol] | several | - | SCN18_26_2_15_R4_B_scaffold_278_162706_163992__ | -
Xanthosine transport via proton symport (periplasm) | H+ [periplasm] + Xanthosine [periplasm] → H+ [cytosol] + Xanthosine [cytosol] | several | - | SCN18_26_2_15_R4_B_scaffold_278_162706_163992__ | -
Zinc transport out via antiport (periplasm) | H+ [periplasm] + Potassium [periplasm] + Zinc [cytosol] → H+ [cytosol] + Potassium [cytosol] + Zinc [periplasm] | several | - | SCN18_26_2_15_R4_B_scaffold_261_46149_46976__ or SCN18_26_2_15_R4_B_scaffold_93_102979_103953__ or (SCN18_26_2_15_R4_B_scaffold_261_40760_41857__ and SCN18_26_2_15_R4_B_scaffold_261_41857_44991__) or (SCN18_26_2_15_R4_B_scaffold_261_40760_41857__ and SCN18_26_2_15_R4_B_scaffold_261_41857_44991__ and SCN18_26_2_15_R4_B_scaffold_93_102979_103953__) | -
4-hydroxybenzoate transport out via antiporter | 4-Hydroxybenzoate [cytosol] + H+ [periplasm] → 4-Hydroxybenzoate [periplasm] + H+ [cytosol] | several | - | SCN18_26_2_15_R4_B_scaffold_116_114303_115334__ | -
UHBZ1t LPAREN pp RPAREN | 4-Hydroxybenzoate [periplasm] + H+ [periplasm] → 4-Hydroxybenzoate [cytosol] + H+ [cytosol] | several | - | - | -
Autoinducer-2 ABC transporter | ATP [cytosol] + H2O [cytosol] + (2R,4S)-2-methyl-2,3,3,4-tetrahydroxytetrahydrofuran [periplasm] → ADP [cytosol] + H+ [cytosol] + (2R,4S)-2-methyl-2,3,3,4-tetrahydroxytetrahydrofuran [cytosol] + Phosphate [cytosol] | several | - | SCN18_26_2_15_R4_B_scaffold_77_9344_10264__ | -
Quorum signal AI-2 exporter | (2R,4S)-2-methyl-2,3,3,4-tetrahydroxytetrahydrofuran [cytosol] → (2R,4S)-2-methyl-2,3,3,4-tetrahydroxytetrahydrofuran [periplasm] | several | - | - | -
L-alanine transport in via proton symport (periplasm) | L-Alanine [periplasm] + H+ [periplasm] → L-Alanine [cytosol] + H+ [cytosol] | several | - | SCN18_26_2_15_R4_B_scaffold_42_407815_409194__ or SCN18_26_2_15_R4_B_scaffold_93_232923_234137__ | -
L-alanine export via facilited diffusion | L-Alanine [cytosol] → L-Alanine [periplasm] | several | - | - | -
Choline transport via ABC system (periplasm) | ATP [cytosol] + Choline [periplasm] + H2O [cytosol] → ADP [cytosol] + Choline [cytosol] + H+ [cytosol] + Phosphate [cytosol] | several | - | SCN18_26_2_15_R4_B_scaffold_116_56465_57196__ | -
Choline transport via proton antiport (periplasm) | Choline [cytosol] + H+ [periplasm] → Choline [periplasm] + H+ [cytosol] | several | - | SCN18_26_2_15_R4_B_scaffold_278_219400_219732__ | -
D-carnitine outward transport (H+ antiport) | D-Carnitine [periplasm] + H+ [periplasm] → D-Carnitine [cytosol] + H+ [cytosol] | several | - | SCN18_26_2_15_R4_B_scaffold_116_326945_328609__ or SCN18_26_2_15_R4_B_scaffold_14_29006_30349__ | -
L-carnitine/D-carnitine antiporter (periplasm) | D-Carnitine [cytosol] + L-Carnitine [periplasm] → D-Carnitine [periplasm] + L-Carnitine [cytosol] | several | - | - | -
Chromate transport via ABC system (periplasm) | ATP [cytosol] + Chromate [periplasm] + H2O [cytosol] → ADP [cytosol] + Chromate [cytosol] + H+ [cytosol] + Phosphate [cytosol] | several | - | (SCN18_26_2_15_R4_B_scaffold_14_672648_673472__ and SCN18_26_2_15_R4_B_scaffold_14_673469_674329__ and SCN18_26_2_15_R4_B_scaffold_14_674337_675455__) or (SCN18_26_2_15_R4_B_scaffold_14_671644_672645__ and SCN18_26_2_15_R4_B_scaffold_14_672648_673472__ and SCN18_26_2_15_R4_B_scaffold_14_673469_674329__ and SCN18_26_2_15_R4_B_scaffold_14_674337_675455__) | -
Chromate transport out via proton antiport (cytoplasm to periplasm) | Chromate [cytosol] + H+ [periplasm] → Chromate [periplasm] + H+ [cytosol] | several | - | - | -
D-arabinose transport via ABC system (periplasm) | D Arabinose [periplasm] + ATP [cytosol] + H2O [cytosol] → ADP [cytosol] + D Arabinose [cytosol] + H+ [cytosol] + Phosphate [cytosol] | several | - | - | -
D-arabinose transport via proton antiport (periplasm) | D Arabinose [cytosol] + H+ [periplasm] → D Arabinose [periplasm] + H+ [cytosol] | several | - | SCN18_26_2_15_R4_B_scaffold_77_24296_25489__ | -
Glycine betaine transport via ABC system (periplasm) | ATP [cytosol] + Glycine betaine [periplasm] + H2O [cytosol] → ADP [cytosol] + Glycine betaine [cytosol] + H+ [cytosol] + Phosphate [cytosol] | several | - | SCN18_26_2_15_R4_B_scaffold_116_56465_57196__ | -
Glycine betaine transport via proton antiport (periplasm) | Glycine betaine [cytosol] + H+ [periplasm] → Glycine betaine [periplasm] + H+ [cytosol] | several | - | SCN18_26_2_15_R4_B_scaffold_278_219400_219732__ | -
Glycine betaine transport via proton symport (periplasm) | Glycine betaine [periplasm] + H+ [periplasm] → Glycine betaine [cytosol] + H+ [cytosol] | several | - | SCN18_26_2_15_R4_B_scaffold_116_326945_328609__ | -
L-homoserineserine efflux via proton symport | H+ [periplasm] + L-Homoserine [cytosol] → H+ [cytosol] + L-Homoserine [periplasm] | several | - | SCN18_26_2_15_R4_B_scaffold_521_44934_45815__ | -
L homoserine via proton symport | H+ [periplasm] + L-Homoserine [periplasm] → H+ [cytosol] + L-Homoserine [cytosol] | several | - | - | -
L-lysine transport in via proton symport (periplasm) | H+ [periplasm] + L-Lysine [periplasm] → H+ [cytosol] + L-Lysine [cytosol] | several | - | - | -
L-lysine transport out via proton antiport (cytoplasm to periplasm) | H+ [periplasm] + L-Lysine [cytosol] → H+ [cytosol] + L-Lysine [periplasm] | several | - | SCN18_26_2_15_R4_B_scaffold_116_127510_128139__ | -
Melibiose transport in via symport (periplasm) | H+ [periplasm] + Melibiose [periplasm] → H+ [cytosol] + Melibiose [cytosol] | several | - | - | -
Melibiose transport in via antiport (periplasm) | H+ [periplasm] + Melibiose [cytosol] → H+ [cytosol] + Melibiose [periplasm] | several | - | SCN18_26_2_15_R4_B_scaffold_77_24296_25489__ | -
L-methionine transport via ABC system (periplasm) | ATP [cytosol] + H2O [cytosol] + L-Methionine [periplasm] → ADP [cytosol] + H+ [cytosol] + L-Methionine [cytosol] + Phosphate [cytosol] | several | - | SCN18_26_2_15_R4_B_scaffold_77_243209_243886__ or (SCN18_26_2_15_R4_B_scaffold_34_420059_420847__ and SCN18_26_2_15_R4_B_scaffold_34_420982_421665__ and SCN18_26_2_15_R4_B_scaffold_34_421662_422669__) | -
L-methionine tranport out via proton antiport (periplasm) | H+ [periplasm] + L-Methionine [cytosol] → H+ [cytosol] + L-Methionine [periplasm] | several | - | - | -